Reactions with no subsystem in Enterococcus faecium 504
Subsystem of AGORA2 Enterococcus faecium 504, a genome-scale metabolic model of Enterococcus faecium 504, version 2.01. It holds 12 reactions and 15 genes.

reaction | equation | compartment | EC | gene rule | PMID
ATP synthase (four protons for one ATP) | ADP [cytosol] + 4 proton [extracellular space] + hydrogenphosphate [cytosol] -> ATP [cytosol] + Water [cytosol] + 3 proton [cytosol] | several | 3.6.3.14 | HMPREF1347_RS14165 and HMPREF1347_RS14145 and unknown gene and HMPREF1347_RS14155 and unknown genes and HMPREF1347_RS14160 and unknown gene and HMPREF1347_RS14150 | -
Fe2 NAD oxidoreductase | 2 Fe2+ + proton + Nicotinamide adenine dinucleotide <-> 2 Fe3+ + Nicotinamide adenine dinucleotide - reduced | cytosol | - | HMPREF1347_RS08545 or HMPREF1347_RS06810 or HMPREF1347_RS10335 | -
bio1 | 0.0079397 10-Formyltetrahydrofolate + 0.0079397 2-Demethylmenaquinone 8 + 0.0079397 5-Methyltetrahydrofolate + 0.0079397 acyl carrier protein + 0.0018061 Peptidoglycan polymer (n subunits) + 0.0079397 Adenosylcobalamin + 0.0018061 Anteisoheptadecanoyllipoteichoic acid (n=24), linked, unsubstituted + 0.0018061 Anteisoheptadecanoyllipoteichoic acid (n=24), linked, N-acetyl-D-glucosamine + 0.0018061 Anteisoheptadecanoyllipoteichoic acid (n=24), linked, D-alanine substituted + 0.0018061 Anteisoheptadecanoyllipoteichoic acid (n=24), linked, glucose substituted + 0.26756 L-alanine + 0.0079397 S-Adenosyl-L-methionine + 0.1934 L-arginine + 0.14833 L-asparagine + 0.14833 L-aspartate + 41.2914 ATP + 0.0079397 calcium(2+) + 0.0079397 Chloride + 0.0085871 cardiolipin (tetraoctadecanoyl, n-C18:0) + 0.0085871 cardiolipin (14-methyl-hexadecanoyl, anteiso-C17) + 0.0085871 cardiolipin (15-methyl-hexadecanoyl, iso-C17) + 0.0079397 Coenzyme A + 0.0079397 Co2+ + 0.026124 CTP + 0.0079397 Cu2+ + 0.056954 L-cysteine + 0.016664 dATP + 0.010213 dCTP + 0.010213 dGTP + DNA replication + 0.016664 dTTP + 0.0079397 Flavin adenine dinucleotide oxidized + 0.0079397 Fe2+ + 0.0079397 Fe3+ + 0.261 L-glutamine + 0.261 L-glutamate + 0.40933 Glycine + 0.0018061 glycerol teichoic acid (n=45), linked, unsubstituted + 0.0018061 glycerol teichoic acid (n=45), linked, D-ala substituted + 0.0018061 glycerol teichoic acid (n=45), linked, glucose substituted + 0.0079397 Reduced glutathione + 0.042403 GTP + 41.257 proton + 0.081948 L-histidine + 0.0018061 Isoheptadecanoyllipoteichoic acid (n=24), linked, unsubstituted + 0.0018061 Isoheptadecanoyllipoteichoic acid (n=24), linked, N-acetyl-D-glucosamine + 0.0018061 Isoheptadecanoyllipoteichoic acid (n=24), linked, D-alanine substituted + 0.0018061 Isoheptadecanoyllipoteichoic acid (n=24), linked, glucose substituted + 0.27043 L-isoleucine + 0.0079397 potassium + 0.34746 L-leucine + 0.3237 L-lysine + 0.1135 L-methionine + 0.0079397 magnesium + 0.0079397 Mn2+ + 0.0079397 Menaquinone 8 + 0.0079397 Nicotinamide adenine dinucleotide + 0.0079397 Nicotinamide adenine dinucleotide phosphate + 0.0085871 phosphatidylethanolamine (dioctadecanoyl, n-C18:0) + 0.0085871 Phosphatidylethanolamine (14-methyl-hexadecanoyl, anteiso-C17) + 0.0085871 Phosphatidylethanolamine (15-methyl-hexadecanoyl, iso-C17) + 0.0085871 Phosphatidylglycerol (dioctadecanoyl, n-C18:0) + 0.0085871 Phosphatidylglycerol (14-methyl-hexadecanoyl, anteiso-C17) + 0.0085871 Phosphatidylglycerol (15-methyl-hexadecanoyl, iso-C17) + 0.17619 L-phenylalanine + 0.0079397 Protoheme + 0.16103 L-proline + Protein biosynthesis + 0.0079397 Putrescine + 0.0079397 Pyridoxal 5-phosphate + 0.0079397 Ubiquinone-8 + 0.0079397 Riboflavin + RNA transcription + 0.21675 L-serine + 0.0079397 Siroheme + 0.0079397 sulfate + 0.0079397 Spermidine + 0.0018061 Stearoyllipoteichoic acid (n=24), linked, unsubstituted + 0.0018061 Stearoyllipoteichoic acid (n=24), linked, N-acetyl-D-glucosamine + 0.0018061 Stearoyllipoteichoic acid (n=24), linked, D-alanine substituted + 0.0018061 Stearoyllipoteichoic acid (n=24), linked, glucose substituted + 0.0018061 minor teichoic acid (acetylgalactosamine glucose phosphate, n=30) + 0.0079397 5,6,7,8-Tetrahydrofolate + 0.0079397 Thiamine diphosphate + 0.18684 L-threonine + 0.054496 L-tryptophan + 0.11104 L-tyrosine + 0.0018061 Undecaprenyl diphosphate + 0.028225 UTP + 0.30772 L-valine + 0.0079397 Zinc -> 0.0072242 Peptidoglycan polymer (n-1 subunits) + 41.257 ADP + 0.0079397 apoprotein + Produced biomass + 0.0079397 Cobinamide + 0.0079397 5,6-Dimethylbenzimidazole + 45.354 Water + 41.2491 hydrogenphosphate + 0.1849 Diphosphate | cytosol | - | - | -
flavin reductase (NAD) | proton + Nicotinamide adenine dinucleotide - reduced + Riboflavin -> Nicotinamide adenine dinucleotide + Reduced riboflavin | cytosol | 1.5.1.36, 1.5.1.41 | HMPREF1347_RS12525 | -
frdo | Reduced ferredoxin + Nicotinamide adenine dinucleotide phosphate -> Oxidized ferredoxin + proton + Nicotinamide adenine dinucleotide phosphate - reduced | cytosol | 1.18.1.2 | WP_002296073.1 | -
NADH dehydrogenase (menaquinone-8 & 0 protons) | proton + Menaquinone 8 + Nicotinamide adenine dinucleotide - reduced -> Menaquinol 8 + Nicotinamide adenine dinucleotide | cytosol | 1.6.5.3 | HMPREF1347_RS14810 or WP_002287459.1 | -
NADH dehydrogenase (ubiquinone-8 ) | proton + Nicotinamide adenine dinucleotide - reduced + Ubiquinone-8 -> Nicotinamide adenine dinucleotide + Ubiquinol-8 | cytosol | 1.6.5.3 | WP_002287459.1 or HMPREF1347_RS14810 | -
NADH dehydrogenase (ubiquinone-8 & 3.5 protons) | 4.5 proton [cytosol] + Nicotinamide adenine dinucleotide - reduced [cytosol] + Ubiquinone-8 [cytosol] -> 3.5 proton [extracellular space] + Nicotinamide adenine dinucleotide [cytosol] + Ubiquinol-8 [cytosol] | several | 1.6.5.3 | WP_002376906.1 | -
NADH dehydrogenase (menaquinone-8 & 2 protons) | 3 proton [cytosol] + Menaquinone 8 [cytosol] + Nicotinamide adenine dinucleotide - reduced [cytosol] -> 2 proton [extracellular space] + Menaquinol 8 [cytosol] + Nicotinamide adenine dinucleotide [cytosol] | several | 1.6.5.3 | WP_002376906.1 | -
NADH dehydrogenase (demethylmenaquinone-8 & 2.8 protons) | 2-Demethylmenaquinone 8 [cytosol] + 3.8 proton [cytosol] + Nicotinamide adenine dinucleotide - reduced [cytosol] -> 2-Demethylmenaquinol 8 [cytosol] + 2.8 proton [extracellular space] + Nicotinamide adenine dinucleotide [cytosol] | several | 1.6.5.3 | WP_002376906.1 | -
NADH dehydrogenase (demethylmenaquinone-8 & 0 protons) | 2-Demethylmenaquinone 8 + proton + Nicotinamide adenine dinucleotide - reduced -> 2-Demethylmenaquinol 8 + Nicotinamide adenine dinucleotide | cytosol | 1.6.5.3 | HMPREF1347_RS14810 or WP_002287459.1 | -
sn-glycerol 3-phosphate:quinone oxidoreductase | Glycerol 3-phosphate + Chinone <-> Dihydroxyacetone phosphate + Hydroquinone | cytosol | - | E6A31_RS08890 [WP_002294970.1] or E6A31_RS10220 [WP_002287121.1] | -

Genes: HMPREF1347_RS14165, HMPREF1347_RS14145, HMPREF1347_RS14155, HMPREF1347_RS14160, HMPREF1347_RS14150, HMPREF1347_RS08545, HMPREF1347_RS06810, HMPREF1347_RS10335, HMPREF1347_RS12525, WP_002296073.1, HMPREF1347_RS14810, WP_002287459.1, WP_002376906.1, E6A31_RS08890, E6A31_RS10220